One subsystem of output_orthofinder_from_ec042 (PaulineGHG/aucomana), a genome-scale metabolic model of an organism or community that the file does not name: 3 reactions and 5 genes.

reaction | equation | compartment | EC | gene rule | PMID
ribonucleoside-diphosphate reductase 1 | GDP + a reduced thioredoxin => dGDP + an oxidized thioredoxin + H2O | cytosol | - | (c2777) or (c3229) or (c2776) or (c3228) | -
anaerobic ribonucleoside-triphosphate reductase | formate + GTP + H+ => dGTP + CO2 + H2O | cytosol | - | c5337 | -
ribonucleoside-diphosphate reductase 1 | GDP + a reduced NrdH glutaredoxin-like protein => dGDP + an oxidized NrdH glutaredoxin-like protein + H2O | cytosol | - | (c2777) or (c3229) or (c2776) or (c3228) | -

Genes: c2777, c3229, c2776, c3228, c5337

Subsystem: guanosine deoxyribonucleotides de novo biosynthesis II